One subsystem of S6_minglc_871_04-11-2021 (andreas-wagner-uzh/community-assembly-2022), a genome-scale metabolic model of an organism or community that the file does not name: 3 reactions.
The model file names no subsystems; reactions are grouped by the subsystem or pathway that their identifiers have in BiGG, VMH, KEGG or MetaCyc, so a group may be only a fragment of its pathway.

- H2O + NADP + Benzaldehyde → NADPH + H+ + Benzoate in the cytosol. benzaldehyde:NADP+ oxidoreductase, no gene assigned.
- H2O + NADP + 3-Hydroxybenzaldehyde → NADPH + H+ + 3-Hydroxybenzoate in the cytosol. 3-hydroxybenzaldehyde:NADP+ oxidoreductase, no gene assigned.
- H2O + NAD + 3-Hydroxybenzaldehyde → NADH + H+ + 3-Hydroxybenzoate in the cytosol. 3-hydroxybenzaldehyde:NAD+ oxidoreductase, no gene assigned.

Subsystem: Toluene degradation